28141.1048 (emmamglass/ProbioticsAndWomensHealth): Geraniol degradation
Organism: Cronobacter sakazakii
4 reactions and 4 genes.
The model file names no subsystems; reactions are grouped by the subsystem or pathway that their identifiers have in BiGG, VMH, KEGG or MetaCyc, so a group may be only a fragment of its pathway.
Gene identifiers with a prefix, such as csj:CSK29544_02191, appear to be sequence matches in KEGG and can belong to other species.

- (2E)-5-Methylhexa-2,4-dienoyl-CoA + H2O <=> 3-Hydroxy-5-methylhex-4-enoyl-CoA in the cytosol. 3-hydroxy-5-methylhex-4-enoyl-CoA hydro-lyase (EC 4.2.1.-, 4.2.1.17), encoded by csj:CSK29544_02191 or csz:CSSP291_17190.
- 3-Hydroxy-5-methylhex-4-enoyl-CoA + NAD <=> 5-Methyl-3-oxo-4-hexenoyl-CoA + NADH + H+ in the cytosol. 3-hydroxy-5-methylhex-4-enoyl-CoA:NAD+ oxidoreductase (EC 1.1.1.35), encoded by csj:CSK29544_02191 or csz:CSSP291_17190.
- CoA + 5-Methyl-3-oxo-4-hexenoyl-CoA <=> Acetyl-CoA + Dimethylacryloyl-CoA in the cytosol. 3-methylcrotonyl-CoA:acetyl-CoA C-acyltransferase (EC 2.3.1.-, 2.3.1.16), encoded by csj:CSK29544_00676 or csj:CSK29544_02190.
- 7-Methyl-3-oxo-6-octenoyl-CoA + CoA <=> 5-Methylhex-4-enoyl-CoA + Acetyl-CoA in the cytosol. 7-methyl-3-oxo-6-octenoyl-CoA:acetyl-CoA C-acyltransferase (EC 2.3.1.-, 2.3.1.16), encoded by csj:CSK29544_00676 or csj:CSK29544_02190.